Pathway: Sulfur cycle - Methylomonas koyamae
KEGG pathway mko01320
Organism: Methylomonas koyamae (Prokaryotes > Bacteria > other Gammaproteobacteria > Methylomonas)
Derived from the reference map by orthology, which does not show that the pathway is active here.
Class: Pathway map

Sulfur is one of the six most common chemical elements CHNOPS that constitute living organisms. This map shows a biogeochemical cycle of sulfur compounds and how different microorganisms are responsible for chemical transformations under different environments including atmospheric, hydrospheric and lithospheric environments. Details of chemical reactions and responsible enzymes are shown in map00920 for Sulfur metabolism. Here chemical transformations are represented by KEGG modules, including sulfur reduction from elemental sulfur to hydrogen sulfide by sulfur-reducing bacteria and archaea, sulfide oxidation from hydrogen sulfide to elemental sulfur by sulfur-oxidizing phototrophs, sulfur oxidataion from thiosulfate to sulfate by sulfur-oxidizing chemotrophs, dissimilatory sulfate reduction by sulfate-reducing bacteria and archaea, and assimilatory sulfate reduction by both prokaryotes and eukaryotes excluding animals.

Assimilatory sulfate reduction, sulfate => H2S (module M00176, complete in this genome):
1) Sulfate => Adenylyl sulfate. ATP + Sulfate <=> Diphosphate + Adenylyl sulfate (R00529, EC 2.7.7.4). Catalysed by sulfate adenylyltransferase subunit 1: MKLM6_3598, MKLM6_3780; sulfate adenylyltransferase subunit 2: MKLM6_3594.
2) Adenylyl sulfate => 3'-Phosphoadenylyl sulfate. ATP + Adenylyl sulfate <=> ADP + 3'-Phosphoadenylyl sulfate (R00509, EC 2.7.1.25). Catalysed by adenylylsulfate kinase: MKLM6_3015.
3) 3'-Phosphoadenylyl sulfate => Sulfite. Thioredoxin + 3'-Phosphoadenylyl sulfate <=> Thioredoxin disulfide + Sulfite + Adenosine 3',5'-bisphosphate (R02021, EC 1.8.4.8). Catalysed by phosphoadenosine phosphosulfate reductase: MKLM6_3079.
4) Sulfite => Hydrogen sulfide. Hydrogen sulfide + 3 NADP+ + 3 H2O <=> Sulfite + 3 NADPH + 3 H+ (R00858, EC 1.8.1.2). Catalysed by sulfite reductase (NADPH) flavoprotein alpha-component: MKLM6_2612; sulfite reductase (NADPH) hemoprotein beta-component: MKLM6_4012.

Further reactions:
* Thiosulfate => Sulfate. Thiosulfate + 5 H2O + 8 Ferricytochrome c <=> 2 Sulfate + 8 Ferrocytochrome c + 10 H+ (R10151). Catalysed by sulfur-oxidizing protein SoxY: MKLM6_2457, MKLM6_3233; sulfur-oxidizing protein SoxZ: MKLM6_2458.
* Hydrogen sulfide => Sulfur. Hydrogen sulfide + 2 Ferricytochrome c <=> Sulfur + 2 Ferrocytochrome c + 2 H+ (R09499, EC 1.8.2.3). Catalysed by sulfide dehydrogenase [flavocytochrome c] flavoprotein chain: MKLM6_3092; cytochrome subunit of sulfide dehydrogenase: MKLM6_3093.
* Hydrogen sulfide => L-Cysteine. O-Acetyl-L-serine + Hydrogen sulfide <=> L-Cysteine + Acetate (R00897, EC 2.5.1.47). Catalysed by cysteine synthase: MKLM6_2077, MKLM6_2101.

Modules complete in this genome:
* Cysteine biosynthesis, serine => cysteine (M00021)
* Assimilatory sulfate reduction, sulfate => H2S (M00176)
* Sulfide oxidation, sulfide => sulfur (M00985)
